# Cardiolipin Biosynthesis CL(18:2(9Z,12Z)/16:1(9Z)/20:4(5Z,8Z,11Z,14Z)/18:2(9Z,12Z)) (SMP0029299, PW030176)

Organism: Homo sapiens
Category: Metabolic

## Summary
Cardiolipin (CL) is an important component of the inner mitochondrial membrane where it constitutes about 20% of the total lipid composition. It is essential for the optimal function of numerous enzymes that are involved in mitochondrial energy metabolism. (Wikipedia) Cardiolipin biosynthesis occurs mainly in the mitochondria, but there also exists an alternative synthesis route for CDP-diacylglycerol that takes place in the endoplasmic reticulum. This second route may supplement this pathway. All membrane-localized enzymes are coloured dark green in the image. First, dihydroxyacetone phosphate (or glycerone phosphate) from glycolysis is used by the cytosolic enzyme glycerol-3-phosphate dehydrogenase [NAD(+)] to synthesize sn-glycerol 3-phosphate. Second, the mitochondrial outer membrane enzyme glycerol-3-phosphate acyltransferase esterifies an acyl-group to the sn-1 position of sn-glycerol 3-phosphate to form 1-acyl-sn-glycerol 3-phosphate (lysophosphatidic acid or LPA). Third, the enzyme 1-acyl-sn-glycerol-3-phosphate acyltransferase converts LPA into phosphatidic acid (PA or 1,2-diacyl-sn-glycerol 3-phosphate) by esterifying an acyl-group to the sn-2 position of the glycerol backbone. PA is then transferred to the inner mitochondrial membrane to continue cardiolipin synthesis. Fourth, magnesium-dependent phosphatidate cytidylyltransferase catalyzes the conversion of PA into CDP-diacylglycerol. Fifth, CDP-diacylglycerol--glycerol-3-phosphate 3-phosphatidyltransferase synthesizes phosphatidylglycerophosphate (PGP). Sixth, phosphatidylglycerophosphatase and protein-tyrosine phosphatase dephosphorylates PGP to form phosphatidylglycerol (PG). Last, cardiolipin synthase catalyzes the synthesis of cardiolipin by transferring a phosphatidyl group from a second CDP-diacylglycerol to PG. It requires a divalent metal cation cofactor.

## Steps
1. NADH + Dihydroxyacetone phosphate + Hydrogen Ion => NAD + Glycerol 3-phosphate; enzyme: Glycerol-3-phosphate dehydrogenase [NAD(+)], cytoplasmic (GPD1)
2. Linoleoyl-CoA + Glycerol 3-phosphate => Coenzyme A + LPA(18:2(9Z,12Z)/0:0); enzyme: Glycerol-3-phosphate acyltransferase 1, mitochondrial (GPAM)
3. LPA(18:2(9Z,12Z)/0:0) + Palmitoleyl-CoA => Coenzyme A + PA(18:2(9Z,12Z)/16:1(9Z)); enzyme: 1-acyl-sn-glycerol-3-phosphate acyltransferase epsilon (AGPAT5)
4. Cytidine triphosphate + PA(18:2(9Z,12Z)/16:1(9Z)) => CDP-DG(18:2(9Z,12Z)/16:1(9Z)) + Pyrophosphate; enzyme: Phosphatidate cytidylyltransferase 2 (CDS2); EC 2.7.7.41
5. CDP-DG(18:2(9Z,12Z)/16:1(9Z)) + Glycerol 3-phosphate => Cytidine monophosphate + PGP(18:2(9Z,12Z)/16:1(9Z)); enzyme: CDP-diacylglycerol--glycerol-3-phosphate 3-phosphatidyltransferase, mitochondrial (PGS1); EC 2.7.8.5
6. Water + PGP(18:2(9Z,12Z)/16:1(9Z)) => PG(18:2(9Z,12Z)/16:1(9Z)) + Phosphate; enzyme: Phosphatidylglycerophosphatase and protein-tyrosine phosphatase 1 (PTPMT1)
7. PG(18:2(9Z,12Z)/16:1(9Z)) + CDP-DG(20:4(5Z,8Z,11Z,14Z)/18:2(9Z,12Z)) => Cytidine monophosphate + CL(18:2(9Z,12Z)/16:1(9Z)/20:4(5Z,8Z,11Z,14Z)/18:2(9Z,12Z)); enzyme: Cardiolipin synthase (CRLS1)

## Linked pathways
Glycolysis via Dihydroxyacetone phosphate

## Proteins
Phosphatidate cytidylyltransferase 2 (CDS2, O95674); Cardiolipin synthase (CRLS1, Q9UJA2); CDP-diacylglycerol--glycerol-3-phosphate 3-phosphatidyltransferase, mitochondrial (PGS1, Q32NB8); Glycerol-3-phosphate acyltransferase 1, mitochondrial (GPAM, Q9HCL2); Glycerol-3-phosphate dehydrogenase [NAD(+)], cytoplasmic (GPD1, P21695); Phosphatidylglycerophosphatase and protein-tyrosine phosphatase 1 (PTPMT1, Q8WUK0); 1-acyl-sn-glycerol-3-phosphate acyltransferase epsilon (AGPAT5, Q9NUQ2)

## Metabolites
CDP-DG(18:2(9Z,12Z)/16:1(9Z)); CDP-DG(20:4(5Z,8Z,11Z,14Z)/18:2(9Z,12Z)); CL(18:2(9Z,12Z)/16:1(9Z)/20:4(5Z,8Z,11Z,14Z)/18:2(9Z,12Z)); Coenzyme A; Cytidine monophosphate; Cytidine triphosphate; Dihydroxyacetone phosphate; Glycerol 3-phosphate; Hydrogen Ion; LPA(18:2(9Z,12Z)/0:0); Linoleoyl-CoA; NAD; NADH; PA(18:2(9Z,12Z)/16:1(9Z)); PG(18:2(9Z,12Z)/16:1(9Z)); PGP(18:2(9Z,12Z)/16:1(9Z)); Palmitoleyl-CoA; Phosphate; Pyrophosphate; Water

## References
PMID 16678169, PMID 21173190, PMID 22409430, PMID 18238778, PMID 16460752, PMID 24549054, PMID 7772607, PMID 14702039, PMID 17974005